A KEGG organism pathway
Organism: Vibrio sp. J383 (Prokaryotes > Bacteria > other Gammaproteobacteria > Vibrio)
The steps and any description are KEGG's general ones. This genome's genes are matched to them by orthology.
Only part of this genome's gene assignments is listed here.

[Reactions]
* D-Fructose 6-phosphate => D-Fructose 1,6-bisphosphate. ATP + D-Fructose 6-phosphate <=> ADP + D-Fructose 1,6-bisphosphate (R00756, EC 2.7.1.11). Catalysed by 6-phosphofructokinase 1: pfkA (M4S28_00130).
* D-Fructose 1,6-bisphosphate => D-Fructose 6-phosphate. D-Fructose 1,6-bisphosphate + H2O <=> D-Fructose 6-phosphate + Orthophosphate (R00762, EC 3.1.3.11). Catalysed by fructose-1,6-bisphosphatase II: glpX (M4S28_00005), glpX (M4S28_00095); fructose-1,6-bisphosphatase I: fbp (M4S28_15805).
* D-Fructose 1,6-bisphosphate <=> D-Glyceraldehyde 3-phosphate. D-Fructose 1,6-bisphosphate <=> Glycerone phosphate + D-Glyceraldehyde 3-phosphate (R01068, EC 4.1.2.13). Catalysed by fructose-bisphosphate aldolase, class II: fbaA (M4S28_15200).
* D-Glyceraldehyde 3-phosphate <=> Glycerone phosphate (R01015, EC 5.3.1.1). Catalysed by triosephosphate isomerase (TIM): tpiA (M4S28_00120).
* D-Fructose 1-phosphate <=> Glycerone phosphate + D-Glyceraldehyde (R02568, EC 4.1.2.13). Catalysed by fructose-bisphosphate aldolase, class II: fbaA.
* D-Fructose 1-phosphate => D-Fructose 1,6-bisphosphate. ATP + D-Fructose 1-phosphate <=> ADP + D-Fructose 1,6-bisphosphate (R13203, EC 2.7.1.56). Catalysed by 1-phosphofructokinase: pfkB (M4S28_24475).
* D-Fructose => D-Fructose 1-phosphate. Protein N(pi)-phospho-L-histidine + D-Fructose <=> Protein histidine + D-Fructose 1-phosphate (R03232, EC 2.7.1.202). Catalysed by fructose PTS system EIIB component: M4S28_17080.

This pathway is Fructose and mannose metabolism - Vibrio sp. J383.
KEGG pathway viz00051
Class: Metabolism > Carbohydrate metabolism
